One subsystem of 2702.332 (emmamglass/Gardnerella_Pangenome), a genome-scale metabolic model of Gardnerella vaginalis: 5 reactions and 8 genes.
The model file names no subsystems; reactions are grouped by the subsystem or pathway that their identifiers have in BiGG, VMH, KEGG or MetaCyc, so a group may be only a fragment of its pathway.
Gene identifiers with a prefix, such as gom:D7316_01316, appear to be sequence matches in KEGG and can belong to other species.

1. Sn-Glycerol-3-Phosphate Phosphohydrolase, EC 3.1.3.21
   Glycerol-3-phosphate + H2O → Glycerol + Phosphate  (cytosol)
   Genes: gom:D7316_01316 or gva:HMPREF0424_0678

2. Phosphatidylglycerol:Membrane-Derived-Oligosaccharide-D-Glucose Glycerophosphotransferase, EC 2.7.8.20
   Diglucosyl-diacylglycerol + Phosphatidylglycerol ⇌ Glycerophosphoglycoglycerolipid + 1,2-Diacyl-sn-glycerol  (cytosol)
   Genes: clj:CLJU_c08770

3. UDPglucose:1,2-diacylglycerol 3-D-glucosyltransferase, EC 2.4.1.157, 2.4.1.336
   1,2-Diacyl-sn-glycerol + UDP-glucose ⇌ Glcbeta1->3acyl2Gro + UDP  (cytosol)
   Genes: gva:HMPREF0424_1138

4. ATP:1,2-diacylglycerol 3-phosphotransferase, EC 2.7.1.107
   ATP + 1,2-Diacyl-sn-glycerol ⇌ ADP + H+ + 1,2-diacyl-sn-glycerol 3-phosphate  (cytosol)
   Genes: bado:BBMN23_0398 or apr:Apre_0330

5. Acyl-Coa:1-Acyl-Sn-Glycerol-3-Phosphate 2-O-Acyltransferase, EC 2.3.1.51
   CoA + 2 H+ + 1,2-diacyl-sn-glycerol 3-phosphate ⇌ 1-Acyl-sn-glycerol 3-phosphate + Acyl-CoA  (cytosol)
   Genes: aey:CDG81_06980 or gva:HMPREF0424_0688

Genes: gom:D7316_01316, gva:HMPREF0424_0678, aey:CDG81_06980, gva:HMPREF0424_0688, gva:HMPREF0424_1138, bado:BBMN23_0398, apr:Apre_0330, clj:CLJU_c08770

Subsystem: Glycerolipid metabolism